Generated from BioCyc Pathway/Genome Database (eriwitt/SBMLComp): superpathway of (Kdo)2-lipid A biosynthesis
Organism: an organism or community that the file does not name
4 reactions and 4 genes.
The model file names no subsystems; reactions are grouped by the subsystem or pathway that their identifiers have in BiGG, VMH, KEGG or MetaCyc, so a group may be only a fragment of its pathway.

reaction | equation | compartment | EC | gene rule | PMID
2-Dehydro-3-deoxy-D-octonate-8-phosphate | D-arabinofuranose 5-phosphate + H2O + phosphoenolpyruvate <-> 3-deoxy-D-manno-octulosonate 8-phosphate + phosphate | CCO-CYTOSOL | 2.5.1.55 | SFUM_RS10735 | -
3-Deoxy-D-manno-octulosonate-8-phosphate 8-phosphohydrolase | 3-deoxy-D-manno-octulosonate 8-phosphate + H2O -> 3-deoxy-alpha-D-manno-2-octulosonate + phosphate | CCO-CYTOSOL | 3.1.3.45 | SFUM_RS10730 | -
CTP:3-deoxy-D-manno-octulosonate cytidylyltransferase | 3-deoxy-alpha-D-manno-2-octulosonate + CTP <-> CMP-3-deoxy-beta-D-manno-octulosonate + diphosphate | CCO-CYTOSOL | 2.7.7.38 | SFUM_RS00060 | -
3-deoxy-D-manno-octulosonic acid transferase | CMP-3-deoxy-beta-D-manno-octulosonate + lipid IVA -> alpha-Kdo-(2->6)-lipid IVA + CMP + H+ | CCO-CYTOSOL | 2.4.99.12 | SFUM_RS19410 | -